Metabolic pathways - Asticcacaulis excentricus (part 3 of 7)
KEGG pathway aex01100
Organism: Asticcacaulis excentricus (Prokaryotes > Bacteria > Alphaproteobacteria > Asticcacaulis)
Derived from the reference map by orthology, which does not show that the pathway is active here.

## Lipoic acid biosynthesis, plants and bacteria, octanoyl-ACP => dihydrolipoyl-E2/H (module M00881, complete in this genome)
3. From the substrate of step 1: Octanoyl-[acp] <=> [Glycine cleavage system H]-N6-octanoyl-L-lysine. Octanoyl-[acp] + Glycine cleavage system H <=> [Glycine cleavage system H]-N6-octanoyl-L-lysine + Acyl-carrier protein (R12428, EC 2.3.1.181). Catalysed by lipoyl(octanoyl) transferase: Astex_1392.
4. [Glycine cleavage system H]-N6-octanoyl-L-lysine <=> Dihydrolipoylprotein. [Glycine cleavage system H]-N6-octanoyl-L-lysine + [Fe-S] cluster scaffold protein carrying a [4Fe-4S]2+ cluster + 2 S-Adenosyl-L-methionine + 2 Reduced [2Fe-2S] ferredoxin + 8 H+ <=> Dihydrolipoylprotein + [Fe-S] cluster scaffold protein + 2 Hydrogen sulfide + 4 Fe2+ + 2 L-Methionine + 2 5'-Deoxyadenosine + 2 Oxidized [2Fe-2S] ferredoxin (R12424, EC 2.8.1.8). Catalysed by lipoyl synthase: Astex_2911.

## Guanine ribonucleotide degradation, GMP => Urate (module M00959, complete in this genome)
1. GMP <=> Guanosine. GMP + H2O <=> Guanosine + Orthophosphate (R01227, EC 3.1.3.5). Catalysed by 5'/3'-nucleotidase: Astex_1268.
2. Guanosine <=> Guanine. Guanosine + Orthophosphate <=> Guanine + alpha-D-Ribose 1-phosphate (R02147, EC 2.4.2.1). Catalysed by purine-nucleoside/S-methyl-5'-thioadenosine phosphorylase / adenosine deaminase: Astex_1154.
3. Guanine <=> Xanthine. Guanine + H2O <=> Xanthine + Ammonia (R01676, EC 3.5.4.3). Catalysed by guanine deaminase: Astex_2535.
4. Xanthine <=> Urate. Reaction R02103 (Astex_2531, Astex_2532), as in step 7 of module M00958.

## Proline biosynthesis, glutamate => proline (module M00015, complete in this genome)
1. L-Glutamate <=> L-Glutamyl 5-phosphate. ATP + L-Glutamate <=> ADP + L-Glutamyl 5-phosphate (R00239, EC 2.7.2.11). Catalysed by glutamate 5-kinase: Astex_2324.
2. L-Glutamyl 5-phosphate <=> L-Glutamate 5-semialdehyde. L-Glutamate 5-semialdehyde + Orthophosphate + NADP+ <=> L-Glutamyl 5-phosphate + NADPH + H+ (R03313, EC 1.2.1.41). Catalysed by glutamate-5-semialdehyde dehydrogenase: Astex_2322.
3. L-Glutamate 5-semialdehyde <=> (S)-1-Pyrroline-5-carboxylate. L-Glutamate 5-semialdehyde <=> (S)-1-Pyrroline-5-carboxylate + H2O (R03314). Non-enzymatic.
4. (S)-1-Pyrroline-5-carboxylate <=> L-Proline. L-Proline + NADP+ <=> (S)-1-Pyrroline-5-carboxylate + NADPH + H+ (R01251, EC 1.5.1.2). Catalysed by pyrroline-5-carboxylate reductase: Astex_1159.

## UDP-Glc biosynthesis, Glc => UDP-Glc (module M00549, complete in this genome)
1. alpha-D-Glucose <=> alpha-D-Glucose 6-phosphate. ATP + alpha-D-Glucose <=> ADP + alpha-D-Glucose 6-phosphate (R01786, EC 2.7.1.2). Catalysed by glucokinase: Astex_1951, Astex_2362.
2. alpha-D-Glucose 6-phosphate <=> D-Glucose 1-phosphate. D-Glucose 1-phosphate <=> alpha-D-Glucose 6-phosphate (R00959, EC 5.4.2.2). Catalysed by phosphomannomutase / phosphoglucomutase: Astex_2310.
3. D-Glucose 1-phosphate <=> UDP-glucose. UTP + D-Glucose 1-phosphate <=> Diphosphate + UDP-glucose (R00289, EC 2.7.7.9). Catalysed by UTP--glucose-1-phosphate uridylyltransferase: Astex_2311.

## Assimilatory nitrate reduction, nitrate => ammonia (module M00531, complete in this genome)
1. Nitrate <=> Nitrite. Nitrite + Acceptor + H2O <=> Nitrate + Reduced acceptor (R00798, EC 1.7.99.-). Catalysed by assimilatory nitrate reductase catalytic subunit: Astex_2601.
2. Nitrite <=> Ammonia. Ammonia + 3 NAD+ + 2 H2O <=> Nitrite + 3 NADH + 3 H+ (R00787, EC 1.7.1.4). Catalysed by nitrite reductase [NAD(P)H] small subunit: Astex_2600; nitrite reductase [NAD(P)H] large subunit: Astex_2599. Alternatively: Ammonia + 3 NADP+ + 2 H2O <=> Nitrite + 3 NADPH + 3 H+ (R00789, EC 1.7.1.4). Catalysed by nitrite reductase [NAD(P)H] small subunit: Astex_2600; nitrite reductase [NAD(P)H] large subunit: Astex_2599.

## Arginine biosynthesis, ornithine => arginine (module M00844, complete in this genome)
1. Carbamoyl phosphate + L-Ornithine <=> L-Citrulline. Carbamoyl phosphate + L-Ornithine <=> Orthophosphate + L-Citrulline (R01398, EC 2.1.3.3). Catalysed by ornithine carbamoyltransferase: Astex_0521.
2. L-Citrulline + L-Aspartate <=> N-(L-Arginino)succinate. ATP + L-Citrulline + L-Aspartate <=> AMP + Diphosphate + N-(L-Arginino)succinate (R01954, EC 6.3.4.5). Catalysed by argininosuccinate synthase: Astex_0007.
3. N-(L-Arginino)succinate <=> L-Arginine + Fumarate. N-(L-Arginino)succinate <=> Fumarate + L-Arginine (R01086, EC 4.3.2.1). Catalysed by argininosuccinate lyase: Astex_0503.

## GDP-Man biosynthesis, Fru-6P => GDP-Man (module M01000, complete in this genome)
1. D-Fructose 6-phosphate <=> D-Mannose 6-phosphate. D-Mannose 6-phosphate <=> D-Fructose 6-phosphate (R00772, EC 5.3.1.8). Catalysed by mannose-1-phosphate guanylyltransferase / mannose-6-phosphate isomerase: Astex_2226; mannose-6-phosphate isomerase: Astex_2290.
2. D-Mannose 6-phosphate <=> D-Mannose 1-phosphate (R01818, EC 5.4.2.8). Catalysed by phosphomannomutase / phosphoglucomutase: Astex_2310.
3. D-Mannose 1-phosphate <=> GDP-mannose. GTP + D-Mannose 1-phosphate <=> Diphosphate + GDP-mannose (R00885, EC 2.7.7.13). Catalysed by mannose-1-phosphate guanylyltransferase / mannose-6-phosphate isomerase: Astex_2226.

## Cysteine biosynthesis, serine => cysteine (module M00021, complete in this genome)
1. L-Serine <=> O-Acetyl-L-serine. L-Serine + Acetyl-CoA <=> O-Acetyl-L-serine + CoA (R00586, EC 2.3.1.30). Catalysed by serine O-acetyltransferase: Astex_1833.
2. O-Acetyl-L-serine + Hydrogen sulfide <=> L-Cysteine. O-Acetyl-L-serine + Hydrogen sulfide <=> L-Cysteine + Acetate (R00897, EC 2.5.1.47). Catalysed by cysteine synthase: Astex_0618, Astex_1327, Astex_2338.

## Glutathione biosynthesis, glutamate => glutathione (module M00118, complete in this genome)
1. L-Glutamate <=> gamma-L-Glutamyl-L-cysteine. ATP + L-Glutamate + L-Cysteine <=> ADP + Orthophosphate + gamma-L-Glutamyl-L-cysteine (R00894, EC 6.3.2.2). Catalysed by glutamate---cysteine ligase: Astex_2611.
2. gamma-L-Glutamyl-L-cysteine <=> Glutathione. ATP + gamma-L-Glutamyl-L-cysteine + Glycine <=> ADP + Orthophosphate + Glutathione (R00497, EC 6.3.2.3). Catalysed by glutathione synthase: Astex_0043.

## CAM (Crassulacean acid metabolism), light (module M00169, complete in this genome)
1. (S)-Malate <=> Pyruvate + CO2. (S)-Malate + NADP+ <=> Pyruvate + CO2 + NADPH + H+ (R00216, EC 1.1.1.40). Catalysed by malate dehydrogenase (oxaloacetate-decarboxylating)(NADP+): Astex_0036.
2. Pyruvate <=> Phosphoenolpyruvate. ATP + Pyruvate + Orthophosphate <=> AMP + Phosphoenolpyruvate + Diphosphate (R00206, EC 2.7.9.1). Catalysed by pyruvate, orthophosphate dikinase: Astex_3119.

## Proline degradation, proline => glutamate (module M00970, complete in this genome)
1. L-Proline <=> (S)-1-Pyrroline-5-carboxylate. L-Proline + Quinone <=> (S)-1-Pyrroline-5-carboxylate + Hydroquinone (R01253, EC 1.5.5.2). Catalysed by RHH-type transcriptional regulator, proline utilization regulon repressor / proline dehydrogenase / delta 1-pyrroline-5-carboxylate dehydrogenase: Astex_1309.
2. (S)-1-Pyrroline-5-carboxylate <=> L-Glutamate 5-semialdehyde. L-Glutamate 5-semialdehyde <=> (S)-1-Pyrroline-5-carboxylate + H2O (R03314). Non-enzymatic.
3. L-Glutamate 5-semialdehyde <=> L-Glutamate. L-Glutamate 5-semialdehyde + NADP+ + H2O <=> L-Glutamate + NADPH + H+ (R13148, EC 1.2.1.88). Catalysed by RHH-type transcriptional regulator, proline utilization regulon repressor / proline dehydrogenase / delta 1-pyrroline-5-carboxylate dehydrogenase: Astex_1309.

## UDP-GlcA/GalA biosynthesis, UDP-Glc => UDP-GlcA => UDP-GalA (module M00999, complete in this genome)
1. UDP-glucose <=> UDP-glucuronate. UDP-glucose + H2O + 2 NAD+ <=> UDP-glucuronate + 2 NADH + 2 H+ (R00286, EC 1.1.1.22). Catalysed by UDPglucose 6-dehydrogenase: Astex_2223.
2. UDP-glucuronate <=> UDP-D-galacturonate (R01385, EC 5.1.3.6). Catalysed by UDP-glucuronate 4-epimerase: Astex_1266.

## Reductive pentose phosphate cycle (Calvin cycle) (module M00165, partly present)
1. CO2 + D-Ribulose 1,5-bisphosphate <=> 3-Phospho-D-glycerate. Reaction R00024. No gene is listed for this step.
2. 3-Phospho-D-glycerate <=> 3-Phospho-D-glyceroyl phosphate. Reaction R01512 (Astex_1652), as in step 3 of module M00002.
3. 3-Phospho-D-glyceroyl phosphate <=> D-Glyceraldehyde 3-phosphate. Reaction R01061 (Astex_1651), as in step 2 of module M00002.
4. D-Glyceraldehyde 3-phosphate <=> Glycerone phosphate. Reaction R01015 (Astex_2897), as in step 1 of module M00002.
5. D-Glyceraldehyde 3-phosphate + Glycerone phosphate <=> D-Fructose 1,6-bisphosphate. D-Fructose 1,6-bisphosphate <=> Glycerone phosphate + D-Glyceraldehyde 3-phosphate (R01068, EC 4.1.2.13). Catalysed by fructose-bisphosphate aldolase, class II: Astex_1653.
6. D-Fructose 1,6-bisphosphate <=> D-Fructose 6-phosphate. D-Fructose 1,6-bisphosphate + H2O <=> D-Fructose 6-phosphate + Orthophosphate (R00762, EC 3.1.3.11). Catalysed by fructose-1,6-bisphosphatase I: Astex_0291; fructose-1,6-bisphosphatase II / sedoheptulose-1,7-bisphosphatase: Astex_2823.
7. D-Fructose 6-phosphate + D-Glyceraldehyde 3-phosphate <=> D-Erythrose 4-phosphate + D-Xylulose 5-phosphate. Reaction R01067 (Astex_1644), as in step 1 of module M00007.
8. D-Erythrose 4-phosphate + Glycerone phosphate <=> Sedoheptulose 1,7-bisphosphate. Sedoheptulose 1,7-bisphosphate <=> Glycerone phosphate + D-Erythrose 4-phosphate (R01829, EC 4.1.2.13). Catalysed by fructose-bisphosphate aldolase, class II: Astex_1653.
9. From the product of step 7: D-Erythrose 4-phosphate + D-Fructose 6-phosphate <=> Sedoheptulose 7-phosphate + D-Glyceraldehyde 3-phosphate. Reaction R08575 (Astex_0110), as in step 2 of module M00007.
10. From the product of step 8: Sedoheptulose 1,7-bisphosphate <=> Sedoheptulose 7-phosphate. Sedoheptulose 1,7-bisphosphate + H2O <=> Sedoheptulose 7-phosphate + Orthophosphate (R01845, EC 3.1.3.11, 3.1.3.37). Catalysed by fructose-1,6-bisphosphatase II / sedoheptulose-1,7-bisphosphatase: Astex_2823.
11. Sedoheptulose 7-phosphate + D-Glyceraldehyde 3-phosphate <=> D-Ribose 5-phosphate + D-Xylulose 5-phosphate. Reaction R01641 (Astex_1644), as in step 3 of module M00007.
12. D-Ribose 5-phosphate <=> D-Ribulose 5-phosphate. Reaction R01056 (Astex_1515), as in step 5 of module M00007.
13. From the product of step 11: D-Xylulose 5-phosphate <=> D-Ribulose 5-phosphate. Reaction R01529 (Astex_0017), as in step 4 of module M00007.
14. D-Ribulose 5-phosphate <=> D-Ribulose 1,5-bisphosphate. Reaction R01523. No gene is listed for this step.

## Valine/isoleucine biosynthesis, pyruvate => valine / 2-oxobutanoate => isoleucine (module M00019, partly present)
1. Pyruvate <=> (S)-2-Acetolactate. (S)-2-Acetolactate + CO2 <=> 2 Pyruvate (R00226, EC 2.2.1.6). Catalysed by acetolactate synthase I/II/III large subunit: Astex_0713, Astex_2046.
2. (S)-2-Acetolactate <=> 3-Hydroxy-3-methyl-2-oxobutanoic acid (R05071, EC 1.1.1.86). Catalysed by ketol-acid reductoisomerase: Astex_0714, Astex_1731.
3. 3-Hydroxy-3-methyl-2-oxobutanoic acid => (R)-2,3-Dihydroxy-3-methylbutanoate. (R)-2,3-Dihydroxy-3-methylbutanoate + NADP+ <=> 3-Hydroxy-3-methyl-2-oxobutanoic acid + NADPH + H+ (R04440, EC 1.1.1.86). Catalysed by ketol-acid reductoisomerase: Astex_0714, Astex_1731.
- Alternative to steps 2-3: (S)-2-Acetolactate => (R)-2,3-Dihydroxy-3-methylbutanoate. (R)-2,3-Dihydroxy-3-methylbutanoate + NADP+ <=> (S)-2-Acetolactate + NADPH + H+ (R04439, EC 1.1.1.86). Catalysed by ketol-acid reductoisomerase: Astex_0714, Astex_1731.
4. (R)-2,3-Dihydroxy-3-methylbutanoate <=> 3-Methyl-2-oxobutanoic acid. (R)-2,3-Dihydroxy-3-methylbutanoate <=> 3-Methyl-2-oxobutanoic acid + H2O (R04441, EC 4.2.1.9). Catalysed by dihydroxy-acid dehydratase: Astex_0717.
5. 3-Methyl-2-oxobutanoic acid <=> L-Valine. Reaction R01214 (Astex_0710), as in step 1 of module M00119.
6. New starting compound: 2-Oxobutanoate <=> (S)-2-Aceto-2-hydroxybutanoate. Pyruvate + 2-Oxobutanoate <=> (S)-2-Aceto-2-hydroxybutanoate + CO2 (R08648, EC 2.2.1.6). Catalysed by acetolactate synthase I/II/III large subunit: Astex_0713, Astex_2046.
7. (S)-2-Aceto-2-hydroxybutanoate <=> (R)-3-Hydroxy-3-methyl-2-oxopentanoate (R05069, EC 1.1.1.86). Catalysed by ketol-acid reductoisomerase: Astex_0714, Astex_1731.
8. (R)-3-Hydroxy-3-methyl-2-oxopentanoate => (R)-2,3-Dihydroxy-3-methylpentanoate. (R)-2,3-Dihydroxy-3-methylpentanoate + NADP+ <=> (R)-3-Hydroxy-3-methyl-2-oxopentanoate + NADPH + H+ (R05068, EC 1.1.1.86). Catalysed by ketol-acid reductoisomerase: Astex_0714, Astex_1731.
9. (R)-2,3-Dihydroxy-3-methylpentanoate <=> (S)-3-Methyl-2-oxopentanoic acid. (R)-2,3-Dihydroxy-3-methylpentanoate <=> (S)-3-Methyl-2-oxopentanoic acid + H2O (R05070, EC 4.2.1.9). Catalysed by dihydroxy-acid dehydratase: Astex_0717.
10. (S)-3-Methyl-2-oxopentanoic acid <=> L-Isoleucine. L-Isoleucine + 2-Oxoglutarate <=> (S)-3-Methyl-2-oxopentanoic acid + L-Glutamate (R02199, EC 2.6.1.42). Catalysed by branched-chain amino acid aminotransferase: Astex_0710.

## Pentose phosphate pathway (Pentose phosphate cycle) (module M00004, partly present)
1. beta-D-Glucose 6-phosphate <=> D-Glucono-1,5-lactone 6-phosphate. Reaction R02736 (Astex_1954), as in step 1 of module M00008. Alternatively: beta-D-Glucose 6-phosphate + NAD+ <=> D-Glucono-1,5-lactone 6-phosphate + NADH + H+ (R10907, EC 1.1.1.363). Catalysed by glucose-6-phosphate 1-dehydrogenase: Astex_1954.
2. D-Glucono-1,5-lactone 6-phosphate <=> 6-Phospho-D-gluconate. Reaction R02035 (Astex_1953), as in step 2 of module M00008.
3. 6-Phospho-D-gluconate <=> D-Ribulose 5-phosphate. Reaction R01528 or R10221. No gene is listed for this step.
4. D-Ribulose 5-phosphate <=> D-Xylulose 5-phosphate. Reaction R01529 (Astex_0017), as in step 4 of module M00007.
5. From the product of step 3: D-Ribulose 5-phosphate <=> D-Ribose 5-phosphate. Reaction R01056 (Astex_1515), as in step 5 of module M00007.
6. D-Ribose 5-phosphate + D-Xylulose 5-phosphate <=> Sedoheptulose 7-phosphate + D-Glyceraldehyde 3-phosphate. Reaction R01641 (Astex_1644), as in step 3 of module M00007.
7. Sedoheptulose 7-phosphate + D-Glyceraldehyde 3-phosphate <=> D-Erythrose 4-phosphate + D-Fructose 6-phosphate. Reaction R08575 (Astex_0110), as in step 2 of module M00007.
8. D-Erythrose 4-phosphate + D-Xylulose 5-phosphate <=> D-Fructose 6-phosphate + D-Glyceraldehyde 3-phosphate. Reaction R01067 (Astex_1644), as in step 1 of module M00007.
9. D-Fructose 6-phosphate <=> alpha-D-Glucose 6-phosphate. alpha-D-Glucose 6-phosphate <=> D-Fructose 6-phosphate (R13199, EC 5.3.1.9). Catalysed by glucose-6-phosphate isomerase: Astex_2090.
10. alpha-D-Glucose 6-phosphate <=> beta-D-Glucose 6-phosphate (R02739, EC 5.3.1.9). Catalysed by glucose-6-phosphate isomerase: Astex_2090.

## Heme biosynthesis, plants and bacteria, glutamate => heme (module M00121, partly present)
1. L-Glutamate <=> L-Glutamyl-tRNA(Glu). tRNA(Glu) + L-Glutamate + ATP <=> L-Glutamyl-tRNA(Glu) + Diphosphate + AMP (R05578, EC 6.1.1.17). Catalysed by glutamyl-tRNA synthetase: Astex_0579.
2. L-Glutamyl-tRNA(Glu) <=> (S)-4-Amino-5-oxopentanoate. Reaction R04109. No gene is listed for this step.
3. (S)-4-Amino-5-oxopentanoate <=> 5-Aminolevulinate. 5-Aminolevulinate <=> (S)-4-Amino-5-oxopentanoate (R02272, EC 5.4.3.8). Catalysed by glutamate-1-semialdehyde 2,1-aminomutase: Astex_1792.
4. 5-Aminolevulinate <=> Porphobilinogen. 2 5-Aminolevulinate <=> Porphobilinogen + 2 H2O (R00036, EC 4.2.1.24). Catalysed by porphobilinogen synthase: Astex_2949.
5. Porphobilinogen <=> Hydroxymethylbilane. 4 Porphobilinogen + H2O <=> Hydroxymethylbilane + 4 Ammonia (R00084, EC 2.5.1.61). Catalysed by hydroxymethylbilane synthase: Astex_0745.
6. Hydroxymethylbilane <=> Uroporphyrinogen III. Hydroxymethylbilane <=> Uroporphyrinogen III + H2O (R03165, EC 4.2.1.75). Catalysed by uroporphyrinogen-III synthase: Astex_0744.
7. Uroporphyrinogen III <=> Coproporphyrinogen III. Uroporphyrinogen III <=> Coproporphyrinogen III + 4 CO2 (R03197, EC 4.1.1.37). Catalysed by uroporphyrinogen decarboxylase: Astex_0146.
8. Coproporphyrinogen III <=> Protoporphyrinogen IX. Coproporphyrinogen III + Oxygen <=> Protoporphyrinogen IX + 2 CO2 + 2 H2O (R03220, EC 1.3.3.3). Catalysed by coproporphyrinogen III oxidase: Astex_1139. Alternatively: Coproporphyrinogen III + 2 S-Adenosyl-L-methionine <=> Protoporphyrinogen IX + 2 CO2 + 2 L-Methionine + 2 5'-Deoxyadenosine (R06895, EC 1.3.98.3). Catalysed by oxygen-independent coproporphyrinogen III oxidase: Astex_1452.
9. Protoporphyrinogen IX <=> Protoporphyrin. Protoporphyrinogen IX + 3 Acceptor <=> Protoporphyrin + 3 Reduced acceptor (R12605, EC 1.3.99.-). Catalysed by protoporphyrinogen IX oxidase: Astex_0144.
10. Protoporphyrin <=> Heme. Protoporphyrin + Fe2+ <=> Heme + 2 H+ (R00310, EC 4.98.1.1). Catalysed by protoporphyrin/coproporphyrin ferrochelatase: Astex_0145.

## KDO2-lipid A biosynthesis, Raetz pathway, LpxL-LpxM type (module M00060, partly present)
1. UDP-N-acetyl-alpha-D-glucosamine <=> UDP-3-O-(3-hydroxytetradecanoyl)-N-acetylglucosamine. (3R)-3-Hydroxytetradecanoyl-[acyl-carrier protein] + UDP-N-acetyl-alpha-D-glucosamine <=> Acyl-carrier protein + UDP-3-O-(3-hydroxytetradecanoyl)-N-acetylglucosamine (R04567, EC 2.3.1.129). Catalysed by UDP-N-acetylglucosamine acyltransferase: Astex_2855.
2. UDP-3-O-(3-hydroxytetradecanoyl)-N-acetylglucosamine <=> UDP-3-O-(3-hydroxytetradecanoyl)-D-glucosamine. UDP-3-O-(3-hydroxytetradecanoyl)-N-acetylglucosamine + H2O <=> UDP-3-O-(3-hydroxytetradecanoyl)-D-glucosamine + Acetate (R04587, EC 3.5.1.108). Catalysed by UDP-3-O-[3-hydroxymyristoyl] N-acetylglucosamine deacetylase: Astex_1671.
3. UDP-3-O-(3-hydroxytetradecanoyl)-D-glucosamine <=> UDP-2,3-bis(3-hydroxytetradecanoyl)glucosamine. UDP-3-O-(3-hydroxytetradecanoyl)-D-glucosamine + (3R)-3-Hydroxytetradecanoyl-[acyl-carrier protein] <=> UDP-2,3-bis(3-hydroxytetradecanoyl)glucosamine + Acyl-carrier protein (R04550, EC 2.3.1.191). Catalysed by UDP-3-O-[3-hydroxymyristoyl] glucosamine N-acyltransferase: Astex_2853.
4. UDP-2,3-bis(3-hydroxytetradecanoyl)glucosamine <=> Lipid X. UDP-2,3-bis(3-hydroxytetradecanoyl)glucosamine + H2O <=> UMP + Lipid X (R04549, EC 3.6.1.54). Catalysed by UDP-2,3-diacylglucosamine hydrolase: Astex_2856.
5. UDP-2,3-bis(3-hydroxytetradecanoyl)glucosamine + Lipid X <=> Lipid A disaccharide. UDP-2,3-bis(3-hydroxytetradecanoyl)glucosamine + Lipid X <=> UDP + Lipid A disaccharide (R04606, EC 2.4.1.182). Catalysed by lipid-A-disaccharide synthase: Astex_2857.
6. Lipid A disaccharide <=> 2,3,2'3'-Tetrakis(3-hydroxytetradecanoyl)-D-glucosaminyl-1,6-beta-D-glucosamine 1,4'-bisphosphate. ATP + Lipid A disaccharide <=> ADP + 2,3,2'3'-Tetrakis(3-hydroxytetradecanoyl)-D-glucosaminyl-1,6-beta-D-glucosamine 1,4'-bisphosphate (R04657, EC 2.7.1.130). Catalysed by tetraacyldisaccharide 4'-kinase: Astex_3513.
7. 2,3,2'3'-Tetrakis(3-hydroxytetradecanoyl)-D-glucosaminyl-1,6-beta-D-glucosamine 1,4'-bisphosphate <=> 3-Deoxy-D-manno-octulosonyl-lipid IV(A). 2,3,2'3'-Tetrakis(3-hydroxytetradecanoyl)-D-glucosaminyl-1,6-beta-D-glucosamine 1,4'-bisphosphate + CMP-3-deoxy-D-manno-octulosonate <=> 3-Deoxy-D-manno-octulosonyl-lipid IV(A) + CMP (R04658, EC 2.4.99.12). Catalysed by 3-deoxy-D-manno-octulosonic-acid transferase: Astex_3514.
8. 3-Deoxy-D-manno-octulosonyl-lipid IV(A) <=> KDO2-lipid IVA. 3-Deoxy-D-manno-octulosonyl-lipid IV(A) + CMP-3-deoxy-D-manno-octulosonate <=> KDO2-lipid IVA + CMP (R05074, EC 2.4.99.13). Catalysed by 3-deoxy-D-manno-octulosonic-acid transferase: Astex_3514.
9. KDO2-lipid IVA <=> Lauroyl-KDO2-lipid IV(A). Dodecanoyl-[acyl-carrier protein] + KDO2-lipid IVA <=> Lauroyl-KDO2-lipid IV(A) + Acyl-carrier protein (R05146, EC 2.3.1.241). Catalysed by Kdo2-lipid IVA lauroyltransferase/acyltransferase: Astex_2888.
10. Lauroyl-KDO2-lipid IV(A) <=> KDO2-lipid A. Reaction R05075. No gene is listed for this step.

## Riboflavin biosynthesis, plants and bacteria, GTP => riboflavin/FMN/FAD (module M00125, partly present)
1. GTP <=> 2,5-Diamino-6-(5-phospho-D-ribosylamino)pyrimidin-4(3H)-one. GTP + 4 H2O <=> Formate + 2,5-Diamino-6-(5-phospho-D-ribosylamino)pyrimidin-4(3H)-one + 2 Orthophosphate (R00425, EC 3.5.4.25). Catalysed by 3,4-dihydroxy 2-butanone 4-phosphate synthase / GTP cyclohydrolase II: Astex_2939.
2. 2,5-Diamino-6-(5-phospho-D-ribosylamino)pyrimidin-4(3H)-one <=> 5-Amino-6-(5'-phosphoribosylamino)uracil. 2,5-Diamino-6-(5-phospho-D-ribosylamino)pyrimidin-4(3H)-one + H2O <=> 5-Amino-6-(5'-phosphoribosylamino)uracil + Ammonia (R03459, EC 3.5.4.26). Catalysed by diaminohydroxyphosphoribosylaminopyrimidine deaminase / 5-amino-6-(5-phosphoribosylamino)uracil reductase: Astex_2941.
3. 5-Amino-6-(5'-phosphoribosylamino)uracil <=> 5-Amino-6-(5'-phospho-D-ribitylamino)uracil. 5-Amino-6-(5'-phospho-D-ribitylamino)uracil + NADP+ <=> 5-Amino-6-(5'-phosphoribosylamino)uracil + NADPH + H+ (R03458, EC 1.1.1.193). Catalysed by diaminohydroxyphosphoribosylaminopyrimidine deaminase / 5-amino-6-(5-phosphoribosylamino)uracil reductase: Astex_2941.
4. 5-Amino-6-(5'-phospho-D-ribitylamino)uracil <=> 5-Amino-6-(1-D-ribitylamino)uracil. Reaction R07280. No gene is listed for this step.
5. New starting compound: D-Ribulose 5-phosphate <=> L-3,4-Dihydroxybutan-2-one 4-phosphate. D-Ribulose 5-phosphate <=> L-3,4-Dihydroxybutan-2-one 4-phosphate + Formate (R07281, EC 4.1.99.12). Catalysed by 3,4-dihydroxy 2-butanone 4-phosphate synthase / GTP cyclohydrolase II: Astex_2939.
6. 5-Amino-6-(1-D-ribitylamino)uracil + L-3,4-Dihydroxybutan-2-one 4-phosphate <=> 6,7-Dimethyl-8-(D-ribityl)lumazine. 5-Amino-6-(1-D-ribitylamino)uracil + L-3,4-Dihydroxybutan-2-one 4-phosphate <=> 6,7-Dimethyl-8-(D-ribityl)lumazine + 2 H2O + Orthophosphate (R04457, EC 2.5.1.78). Catalysed by 6,7-dimethyl-8-ribityllumazine synthase: Astex_2938.
7. 6,7-Dimethyl-8-(D-ribityl)lumazine <=> Riboflavin. 2 6,7-Dimethyl-8-(D-ribityl)lumazine <=> Riboflavin + 5-Amino-6-(1-D-ribitylamino)uracil (R00066, EC 2.5.1.9). Catalysed by riboflavin synthase: Astex_2940.
8. Riboflavin <=> FMN. ATP + Riboflavin <=> ADP + FMN (R00549, EC 2.7.1.26). Catalysed by riboflavin kinase / FMN adenylyltransferase: Astex_3492.
9. FMN <=> FAD. ATP + FMN <=> Diphosphate + FAD (R00161, EC 2.7.7.2). Catalysed by riboflavin kinase / FMN adenylyltransferase: Astex_3492.

## C5 isoprenoid biosynthesis, non-mevalonate pathway (module M00096, partly present)
1. D-Glyceraldehyde 3-phosphate + Pyruvate <=> 1-Deoxy-D-xylulose 5-phosphate. Pyruvate + D-Glyceraldehyde 3-phosphate <=> 1-Deoxy-D-xylulose 5-phosphate + CO2 (R05636, EC 2.2.1.7). Catalysed by 1-deoxy-D-xylulose-5-phosphate synthase: Astex_1401.
2. 1-Deoxy-D-xylulose 5-phosphate <=> 2-C-Methyl-D-erythritol 4-phosphate. 2-C-Methyl-D-erythritol 4-phosphate + NADP+ <=> 1-Deoxy-D-xylulose 5-phosphate + NADPH + H+ (R05688, EC 1.1.1.267). Catalysed by 1-deoxy-D-xylulose-5-phosphate reductoisomerase: Astex_2849.
3. 2-C-Methyl-D-erythritol 4-phosphate <=> 4-(Cytidine 5'-diphospho)-2-C-methyl-D-erythritol. 2-C-Methyl-D-erythritol 4-phosphate + CTP <=> 4-(Cytidine 5'-diphospho)-2-C-methyl-D-erythritol + Diphosphate (R05633, EC 2.7.7.60). Catalysed by 2-C-methyl-D-erythritol 4-phosphate cytidylyltransferase / 2-C-methyl-D-erythritol 2,4-cyclodiphosphate synthase: Astex_2873.
4. 4-(Cytidine 5'-diphospho)-2-C-methyl-D-erythritol <=> 2-Phospho-4-(cytidine 5'-diphospho)-2-C-methyl-D-erythritol. 4-(Cytidine 5'-diphospho)-2-C-methyl-D-erythritol + ATP <=> 2-Phospho-4-(cytidine 5'-diphospho)-2-C-methyl-D-erythritol + ADP (R05634, EC 2.7.1.148). Catalysed by 4-diphosphocytidyl-2-C-methyl-D-erythritol kinase: Astex_3124.
5. 2-Phospho-4-(cytidine 5'-diphospho)-2-C-methyl-D-erythritol <=> 2-C-Methyl-D-erythritol 2,4-cyclodiphosphate. 2-Phospho-4-(cytidine 5'-diphospho)-2-C-methyl-D-erythritol <=> 2-C-Methyl-D-erythritol 2,4-cyclodiphosphate + CMP (R05637, EC 4.6.1.12). Catalysed by 2-C-methyl-D-erythritol 4-phosphate cytidylyltransferase / 2-C-methyl-D-erythritol 2,4-cyclodiphosphate synthase: Astex_2873.
6. 2-C-Methyl-D-erythritol 2,4-cyclodiphosphate <=> 1-Hydroxy-2-methyl-2-butenyl 4-diphosphate. 2-C-Methyl-D-erythritol 2,4-cyclodiphosphate + 2 Reduced ferredoxin <=> 1-Hydroxy-2-methyl-2-butenyl 4-diphosphate + H2O + 2 Oxidized ferredoxin (R08689, EC 1.17.7.1). Catalysed by (E)-4-hydroxy-3-methylbut-2-enyl-diphosphate synthase: Astex_0910. Alternatively: 1-Hydroxy-2-methyl-2-butenyl 4-diphosphate + H2O + Oxidized flavodoxin <=> 2-C-Methyl-D-erythritol 2,4-cyclodiphosphate + Reduced flavodoxin (R10859, EC 1.17.7.3). Catalysed by (E)-4-hydroxy-3-methylbut-2-enyl-diphosphate synthase: Astex_0910.
7. 1-Hydroxy-2-methyl-2-butenyl 4-diphosphate <=> Isopentenyl diphosphate. 1-Hydroxy-2-methyl-2-butenyl 4-diphosphate + 2 Reduced ferredoxin + 2 H+ <=> Isopentenyl diphosphate + 2 Oxidized ferredoxin + H2O (R05884, EC 1.17.7.4). Catalysed by 4-hydroxy-3-methylbut-2-en-1-yl diphosphate reductase: Astex_1567.
8. Isopentenyl diphosphate <=> Dimethylallyl diphosphate. Reaction R01123. No gene is listed for this step.

## Pimeloyl-ACP biosynthesis, BioC-BioH pathway, malonyl-ACP => pimeloyl-ACP (module M00572, partly present)
1. Malonyl-[acyl-carrier protein] <=> Malonyl-[acp] methyl ester. Reaction R09543. No gene is listed for this step.
2. Malonyl-[acp] methyl ester <=> 3-Ketoglutaryl-[acp] methyl ester. Malonyl-[acp] methyl ester + Malonyl-[acyl-carrier protein] <=> 3-Ketoglutaryl-[acp] methyl ester + CO2 + Acyl-carrier protein (R10115, EC 2.3.1.179, 2.3.1.41). Catalysed by 3-oxoacyl-[acyl-carrier-protein] synthase I: Astex_0782; 3-oxoacyl-[acyl-carrier-protein] synthase II: Astex_2790.
3. 3-Ketoglutaryl-[acp] methyl ester <=> 3-Hydroxyglutaryl-[acp] methyl ester. 3-Ketoglutaryl-[acp] methyl ester + NADPH + H+ <=> 3-Hydroxyglutaryl-[acp] methyl ester + NADP+ (R10116, EC 1.1.1.100). Catalysed by 3-oxoacyl-[acyl-carrier protein] reductase: Astex_1931, Astex_2142, Astex_2788.
4. 3-Hydroxyglutaryl-[acp] methyl ester <=> Enoylglutaryl-[acp] methyl ester. 3-Hydroxyglutaryl-[acp] methyl ester <=> Enoylglutaryl-[acp] methyl ester + H2O (R10117, EC 4.2.1.59). Catalysed by 3-hydroxyacyl-[acyl-carrier-protein] dehydratase: Astex_2854.
5. Enoylglutaryl-[acp] methyl ester <=> Glutaryl-[acp] methyl ester. Enoylglutaryl-[acp] methyl ester + NADPH + H+ <=> Glutaryl-[acp] methyl ester + NADP+ (R10118, EC 1.3.1.10). Catalysed by enoyl-[acyl-carrier protein] reductase I: Astex_0783.
6. Glutaryl-[acp] methyl ester <=> 3-Ketopimeloyl-[acp] methyl ester. Glutaryl-[acp] methyl ester + Malonyl-[acyl-carrier protein] <=> 3-Ketopimeloyl-[acp] methyl ester + CO2 + Acyl-carrier protein (R10119, EC 2.3.1.179, 2.3.1.41). Catalysed by 3-oxoacyl-[acyl-carrier-protein] synthase I: Astex_0782; 3-oxoacyl-[acyl-carrier-protein] synthase II: Astex_2790.
7. 3-Ketopimeloyl-[acp] methyl ester <=> 3-Hydroxypimeloyl-[acp] methyl ester. 3-Ketopimeloyl-[acp] methyl ester + NADPH + H+ <=> 3-Hydroxypimeloyl-[acp] methyl ester + NADP+ (R10120, EC 1.1.1.100). Catalysed by 3-oxoacyl-[acyl-carrier protein] reductase: Astex_1931, Astex_2142, Astex_2788.
8. 3-Hydroxypimeloyl-[acp] methyl ester <=> Enoylpimeloyl-[acp] methyl ester. 3-Hydroxypimeloyl-[acp] methyl ester <=> Enoylpimeloyl-[acp] methyl ester + H2O (R10121, EC 4.2.1.59). Catalysed by 3-hydroxyacyl-[acyl-carrier-protein] dehydratase: Astex_2854.
9. Enoylpimeloyl-[acp] methyl ester <=> Pimeloyl-[acyl-carrier protein] methyl ester. Enoylpimeloyl-[acp] methyl ester + NADPH + H+ <=> Pimeloyl-[acyl-carrier protein] methyl ester + NADP+ (R10122, EC 1.3.1.10). Catalysed by enoyl-[acyl-carrier protein] reductase I: Astex_0783.
10. Pimeloyl-[acyl-carrier protein] methyl ester <=> Pimeloyl-[acyl-carrier protein]. Reaction R09725. No gene is listed for this step.

## Ubiquinone biosynthesis, prokaryotes, chorismate (+ polyprenyl-PP) => ubiquinol (module M00117, partly present)
1. Chorismate <=> 4-Hydroxybenzoate. Reaction R01302. No gene is listed for this step.
2. 4-Hydroxybenzoate + all-trans-Polyprenyl diphosphate <=> 4-Hydroxy-3-polyprenylbenzoate. all-trans-Polyprenyl diphosphate + 4-Hydroxybenzoate <=> 4-Hydroxy-3-polyprenylbenzoate + Diphosphate (R05000, EC 2.5.1.39). Catalysed by 4-hydroxybenzoate polyprenyltransferase: Astex_1587.
3. 4-Hydroxy-3-polyprenylbenzoate <=> 2-Polyprenylphenol. 2-Polyprenylphenol + CO2 <=> 4-Hydroxy-3-polyprenylbenzoate (R04985, EC 4.1.1.98). Catalysed by 4-hydroxy-3-polyprenylbenzoate decarboxylase: Astex_3203; flavin prenyltransferase: Astex_1705.
4. 2-Polyprenylphenol <=> 2-Polyprenyl-6-hydroxyphenol. Reaction R08768. No gene is listed for this step.
5. 2-Polyprenyl-6-hydroxyphenol <=> 2-Polyprenyl-6-methoxyphenol. 2-Polyprenyl-6-hydroxyphenol + S-Adenosyl-L-methionine <=> 2-Polyprenyl-6-methoxyphenol + S-Adenosyl-L-homocysteine (R08769, EC 2.1.1.222). Catalysed by 2-polyprenyl-6-hydroxyphenyl methylase / 3-demethylubiquinone-9 3-methyltransferase: Astex_3245.
6. 2-Polyprenyl-6-methoxyphenol <=> 2-Methoxy-6-all-trans-polyprenyl-1,4-benzoquinol. 2-Polyprenyl-6-methoxyphenol + Oxygen <=> 2-Methoxy-6-all-trans-polyprenyl-1,4-benzoquinol + H2O (R12658, EC 1.14.13.-). Catalysed by 2-octaprenyl-6-methoxyphenol hydroxylase: Astex_2313.
7. 2-Methoxy-6-all-trans-polyprenyl-1,4-benzoquinol <=> 5-Methoxy-2-methyl-3-(all-trans-polyprenyl)benzene-1,4-diol. S-Adenosyl-L-methionine + 2-Methoxy-6-all-trans-polyprenyl-1,4-benzoquinol <=> S-Adenosyl-L-homocysteine + 5-Methoxy-2-methyl-3-(all-trans-polyprenyl)benzene-1,4-diol (R09737, EC 2.1.1.201). Catalysed by demethylmenaquinone methyltransferase / 2-methoxy-6-polyprenyl-1,4-benzoquinol methylase: Astex_0067.
8. 5-Methoxy-2-methyl-3-(all-trans-polyprenyl)benzene-1,4-diol <=> 3-Demethylubiquinol. 5-Methoxy-2-methyl-3-(all-trans-polyprenyl)benzene-1,4-diol + Reduced acceptor + Oxygen <=> 3-Demethylubiquinol + Acceptor + H2O (R12067, EC 1.14.99.60). Catalysed by 3-demethoxyubiquinol 3-hydroxylase: Astex_0733, Astex_0978.
9. 3-Demethylubiquinol <=> Ubiquinol. S-Adenosyl-L-methionine + 3-Demethylubiquinol <=> S-Adenosyl-L-homocysteine + Ubiquinol (R12657, EC 2.1.1.64). Catalysed by 2-polyprenyl-6-hydroxyphenyl methylase / 3-demethylubiquinone-9 3-methyltransferase: Astex_3245.

## Siroheme biosynthesis, glutamyl-tRNA => siroheme (module M00846, partly present)
1. L-Glutamyl-tRNA(Glu) <=> (S)-4-Amino-5-oxopentanoate. Reaction R04109. No gene is listed for this step.
2. (S)-4-Amino-5-oxopentanoate <=> 5-Aminolevulinate. Reaction R02272 (Astex_1792), as in step 3 of module M00121.
3. 5-Aminolevulinate <=> Porphobilinogen. Reaction R00036 (Astex_2949), as in step 4 of module M00121.
4. Porphobilinogen <=> Hydroxymethylbilane. Reaction R00084 (Astex_0745), as in step 5 of module M00121.
5. Hydroxymethylbilane <=> Uroporphyrinogen III. Reaction R03165 (Astex_0744), as in step 6 of module M00121.
6. Uroporphyrinogen III <=> Precorrin 2. 2 S-Adenosyl-L-methionine + Uroporphyrinogen III <=> 2 S-Adenosyl-L-homocysteine + Precorrin 2 (R03194, EC 2.1.1.107). Catalysed by uroporphyrin-III C-methyltransferase / precorrin-2 dehydrogenase / sirohydrochlorin ferrochelatase: Astex_2101.
7. Precorrin 2 <=> Sirohydrochlorin. Precorrin 2 + NAD+ <=> Sirohydrochlorin + NADH + H+ (R03947, EC 1.3.1.76). Catalysed by uroporphyrin-III C-methyltransferase / precorrin-2 dehydrogenase / sirohydrochlorin ferrochelatase: Astex_2101.
8. Sirohydrochlorin <=> Siroheme. Siroheme + 2 H+ <=> Fe2+ + Sirohydrochlorin (R02864, EC 4.99.1.4). Catalysed by uroporphyrin-III C-methyltransferase / precorrin-2 dehydrogenase / sirohydrochlorin ferrochelatase: Astex_2101.

## De novo pyrimidine biosynthesis, glutamine (+ PRPP) => UMP (module M00051, partly present)
1. L-Glutamine <=> Carbamoyl phosphate. 2 ATP + L-Glutamine + HCO3- + H2O <=> 2 ADP + Orthophosphate + L-Glutamate + Carbamoyl phosphate (R00575, EC 6.3.5.5). Catalysed by carbamoyl-phosphate synthase large subunit: Astex_1921; carbamoyl-phosphate synthase small subunit: Astex_1920.
